Path2Models BMID000000142831: Selenocompound metabolism
Organism: Providencia stuartii (strain MRSN 2154)
13 reactions and 13 genes.
The model assigns no subsystems; reactions are grouped by the KEGG pathway of their KEGG reaction, so a group may be only a fragment of its pathway. Arrows are two-way because the pipeline did not curate directions.

- 2 H(+) + 3 H2O + 3 NADP(+) + hydrogen selenide <-> 5 H(+) + selenous acid + 3 NADPH in the intracellular. Hydrogen selenide:NADP+ oxidoreductase (EC 1.8.1.2, 1.8.1.9), encoded by S70_16540.
- H2O + ATP + hydrogen selenide <-> H(+) + selenophosphate + AMP + phosphate in the intracellular. ATP:selenide, water phosphotransferase (EC 2.7.9.3), encoded by S70_00705.
- H(+) + phosphate + L-selenocysteinyl-tRNA(Sec) <-> selenophosphate + L-seryl-tRNA(Sec) in the intracellular. selenophosphate:L-seryl-tRNASec selenium transferase (EC 2.9.1.1), encoded by S70_10615 or S70_14235.
- H(+) + L-alanine zwitterion + an oxidized electron acceptor + hydrogen selenide <-> AH2 + L-selenocysteine zwitterion in the intracellular. L-selenocysteine selenide-lyase (L-alanine-forming) (EC 4.4.1.16), encoded by S70_19515.
- H(+) + O-phosphonato-L-homoserine(2-) + L-selenocysteine zwitterion <-> H(+) + L-selenocystathionine + phosphate in the intracellular. O-phosphorylhomoserine:selenocysteine Se-(3-amino-3-carboxypropyl)transferase (EC 2.5.1.-, 2.5.1.48), encoded by S70_11205.
- H(+) + L-selenocystathionine + succinate(2-) <-> L-selenocysteine zwitterion + O-succinyl-L-homoserinate(1-) in the intracellular. O4-succinyl-L-homoserine:L-selenocysteine Se-(3-amino-3-carboxypropyl)transferase (EC 2.5.1.48), encoded by S70_11205.
- 2 H(+) + NH4(+) + pyruvate + selenohomocysteine <-> 2 H(+) + L-selenocystathionine + H2O in the intracellular. Selenocystathionine L-homocysteine-lyase (deaminating) (EC 4.4.1.8), encoded by S70_07045.
- 2 H(+) + selenic acid + ATP <-> 2 H(+) + diphosphate(3-) + adenosine 5'-phosphoselenate in the intracellular. ATP:selenate adenylyltransferase (EC 2.7.7.4), encoded by S70_05645 or S70_05650.
- diphosphate(3-) + AMP + Sem-tRNA(Met) <-> L-selenomethionine + ATP + tRNA(Met) in the intracellular. Selenomethionine:tRNAMet ligase (AMP-forming) (EC 6.1.1.10), encoded by S70_16195.
- NH4(+) + 2-oxobutanoate + methylselenol <-> L-selenomethionine + H2O in the intracellular. Selenomethionine methanethiol-lyase (deaminating) (EC 4.4.1.1, 4.4.1.11), encoded by S70_05720.
- 5 H(+) + L-selenomethionine + tetrahydropteroyltri-L-glutamate(4-) <-> 5 H(+) + selenohomocysteine + 5-methyltetrahydropteroyltri-L-glutamate(4-) in the intracellular. 5-methyltetrahydropteroyltri-L-glutamate:L-selenohomocysteine Se-methyltransferase (EC 2.1.1.13, 2.1.1.14), encoded by S70_07815 or S70_08425.
- H2O + Se-methyl-L-selenocysteine zwitterion <-> NH4(+) + pyruvate + methylselenol in the intracellular. Se-methyl-L-selenocysteine methaneselenol-lyase (deaminating; pyruvate-forming) (EC 4.4.1.16), encoded by S70_19515.
- 2 H2O + 2 NADP(+) + methylselenol <-> 2 H(+) + Methylselenic acid + 2 NADPH in the intracellular. methaneselenol:NADP+ oxidoreductase (EC 1.8.1.9), encoded by S70_16540.